One subsystem of Path2Models BMID000000140712, a genome-scale metabolic model of Neisseria meningitidis serogroup B (strain MC58): 7 reactions and 7 genes.
The model assigns no subsystems; reactions are grouped by the KEGG pathway of their KEGG reaction, so a group may be only a fragment of its pathway. Arrows are two-way because the pipeline did not curate directions.

reaction | equation | compartment | EC | gene rule | PMID
5,10-Methylenetetrahydrofolate:glycine hydroxymethyltransferase | (6R)-5,10-methylenetetrahydrofolate + H2O + glycine <-> L-serine + (6S)-5,6,7,8-tetrahydrofolate | intracellular | 2.1.2.1 | NMB1055 or NMB0574 or MetaCyc_GHGG_1092_MONOMER | -
alpha-Aminopropiononitrile aminohydrolase | H(+) + 2 H2O + alpha-aminopropionitrile <-> NH4(+) + alanine | intracellular | 3.5.5.1 | NMB0441 | -
L-Asparagine amidohydrolase | NH4(+) + L-aspartate(1-) <-> L-asparagine zwitterion + H2O | intracellular | 3.5.1.1, 3.5.1.38, 3.5.5.4 | NMB1688 or MetaCyc_GHGG_1743_MONOMER | -
L-aspartate:ammonia ligase (AMP-forming) | H(+) + diphosphate(3-) + AMP + L-asparagine zwitterion <-> NH4(+) + ATP + L-aspartate(1-) | intracellular | 6.3.1.1, 6.3.5.4 | NMB1688 | -
gamma-Amino-gamma-cyanobutanoate aminohydrolase | 2 H2O + gamma-Amino-gamma-cyanobutanoate <-> NH4(+) + glutamate(1-) | intracellular | 3.5.5.1 | NMB0441 | -
(5-Glutamyl)-peptide:amino-acid 5-glutamyltransferase | H2O + gamma-Glutamyl-beta-cyanoalanine <-> H(+) + 3-cyano-L-alaninate + L-glutamate | intracellular | 2.3.2.2 | NMB1057 | -
gamma-Glutamyl-beta-aminopropiononitrile amidohydrolase | H2O + gamma-glutamyl-beta-aminopropiononitrile <-> β-aminopropionitrile + L-glutamate | intracellular | 2.3.2.2 | NMB1057 | -

Genes: NMB1688, MetaCyc_GHGG_1743_MONOMER, NMB1055, NMB0574, MetaCyc_GHGG_1092_MONOMER, NMB0441, NMB1057

Subsystem: Cyanoamino acid metabolism